allantoin degradation to ureidoglycolate II (ammonia producing) in an organism or community that the file does not name
Subsystem of B_producta (DriesClose/Validation-PaRMMoSaHN), a genome-scale metabolic model of an organism or community that the file does not name. It holds 3 reactions and 2 genes.

reaction | equation | compartment | EC | gene rule | PMID
rxn01748_c0: Allantoin amidohydrolase | H2O + Allantoin => Allantoate | cytosol | 3.5.2.5 | OCPOBL_12125 or OCPOBL_28690 | -
rxn15333_c0: Allantoin amidohydrolase | H2O + (R)-Allantoin => Allantoate | cytosol | 3.5.2.5 | OCPOBL_12125 or OCPOBL_28690 | -
rxn15334_c0: (S)(+)-Allantoin amidohydrolase | H2O + (S)-(+)-allantoin => Allantoate | cytosol | 3.5.2.5 | OCPOBL_12125 or OCPOBL_28690 | -